iECP_1309 (pascalaldo/bigg_models_data): Glycolysis/Gluconeogenesis
Organism: an organism or community that the file does not name
22 reactions and 32 genes.

1. enolase (ENO), EC 4.2.1.11
   D-Glycerate 2-phosphate <=> Phosphoenolpyruvate + H2O  (cytosol)
   Genes: ECP_2760

2. pyruvate kinase (PYK), EC 2.7.1.40
   Phosphoenolpyruvate + H+ + ADP => ATP + Pyruvate  (cytosol)
   Genes: ECP_1798 or ECP_1623

3. pyruvate dehydrogenase (PDH), EC 1.2.1, 1.2.1.51, 1.2.4.1
   Nicotinamide adenine dinucleotide + Pyruvate + Coenzyme A => Acetyl-CoA + CO2 + Nicotinamide adenine dinucleotide - reduced  (cytosol)
   Genes: ECP_0121 and ECP_0122 and ECP_0123

4. phosphoenolpyruvate synthase (PPS), EC 2.7.9.2
   H2O + ATP + Pyruvate => AMP + 2 H+ + Phosphoenolpyruvate + Phosphate  (cytosol)
   Genes: ECP_1649

5. Glucose-1-phosphatase (G1PPpp), EC 3.1.3.10
   D-Glucose 1-phosphate + H2O => D-Glucose + Phosphate  (periplasm)
   Genes: ECP_1001

6. phosphoglycerate mutase (PGM), EC 5.4.2.1, 5.4.2.11, 5.4.2.12
   D-Glycerate 2-phosphate <=> 3-Phospho-D-glycerate  (cytosol)
   Genes: ECP_3713 or ECP_4781 or ECP_0766

7. phosphoglycerate kinase (PGK), EC 2.7.2.3
   ATP + 3-Phospho-D-glycerate <=> 3-Phospho-D-glyceroyl phosphate + ADP  (cytosol)
   Genes: ECP_2915

8. glyceraldehyde-3-phosphate dehydrogenase (GAPD), EC 1.2.1.12, 1.2.1.59
   Nicotinamide adenine dinucleotide + Glyceraldehyde 3-phosphate + Phosphate <=> H+ + Nicotinamide adenine dinucleotide - reduced + 3-Phospho-D-glyceroyl phosphate  (cytosol)
   Genes: ECP_1727

9. fructose 6-phosphate aldolase (F6PA), EC 4.1.2
   D-Fructose 6-phosphate <=> Dihydroxyacetone + Glyceraldehyde 3-phosphate  (cytosol)
   Genes: ECP_0838 or ECP_4160

10. fructose-bisphosphate aldolase (FBA), EC 4.1.2.13
   D-Fructose 1,6-bisphosphate <=> Dihydroxyacetone phosphate + Glyceraldehyde 3-phosphate  (cytosol)
   Genes: ECP_2135 or ECP_1721 or ECP_2914

11. triose-phosphate isomerase (TPI), EC 5.3.1.1
   Dihydroxyacetone phosphate <=> Glyceraldehyde 3-phosphate  (cytosol)
   Genes: ECP_4128

12. fructose-bisphosphatase (FBP), EC 3.1.3.11
   H2O + D-Fructose 1,6-bisphosphate => Phosphate + D-Fructose 6-phosphate  (cytosol)
   Genes: ECP_4134 or ECP_4481 or ECP_2924

13. phosphofructokinase (PFK), EC 2.7.1.11
   ATP + D-Fructose 6-phosphate => H+ + D-Fructose 1,6-bisphosphate + ADP  (cytosol)
   Genes: ECP_4125 or ECP_1670

14. glucose-6-phosphate isomerase (PGI), EC 5.3.1.9
   D-Glucose 6-phosphate <=> D-Fructose 6-phosphate  (cytosol)
   Genes: ECP_4243

15. glucose-6-phosphate phosphatase (G6PP), EC 3.1.3.58, 3.1.3.9
   H2O + D-Glucose 6-phosphate => D-Glucose + Phosphate  (cytosol)
   Genes: ECP_0835

16. hexokinase (D-glucose:ATP) (HEX1), EC 2.7.1.1, 2.7.1.2
   ATP + D-Glucose => H+ + ADP + D-Glucose 6-phosphate  (cytosol)
   Genes: ECP_2414

17. 1,4-alpha-glucan branching enzyme (glycogen -> bglycogen) (GLBRAN2), EC 2.4.1.18
   Glycogen => branching glycogen  (cytosol)
   Genes: ECP_3526

18. glycogen phosphorylase (GLCP2), EC 2.4.1.1
   Phosphate + branching glycogen => D-Glucose 1-phosphate  (cytosol)
   Genes: ECP_3503

19. glucose-1-phosphate adenylyltransferase (GLGC), EC 2.7.7.27
   ATP + D-Glucose 1-phosphate + H+ => Diphosphate + ADPglucose  (cytosol)
   Genes: ECP_3524

20. glycogen synthase (ADPGlc) (GLCS1), EC 2.4.1.21
   ADPglucose => Glycogen + H+ + ADP  (cytosol)
   Genes: ECP_3523

21. glycogen phosphorylase (GLCP)
   Glycogen + Phosphate => D-Glucose 1-phosphate  (cytosol)
   Genes: ECP_3503

22. glycogen debranching enzyme (bglycogen -> glycogen) (GLDBRAN2), EC 2.4.1.18
   branching glycogen => Glycogen  (cytosol)
   Genes: ECP_3525

Genes: ECP_2760, ECP_0838, ECP_4160, ECP_2135, ECP_1721, ECP_2914, ECP_4134, ECP_4481, ECP_2924, ECP_1001, ECP_0835, ECP_1727, ECP_3526, ECP_3503, ECP_3523, ECP_3525, ECP_3524, ECP_2414, ECP_0121, ECP_0122, ECP_0123, ECP_4125, ECP_1670, ECP_4243, ECP_2915, ECP_3713, ECP_4781, ECP_0766, ECP_1649, ECP_1798, ECP_1623, ECP_4128